One subsystem of lacAnaerobicNo3 (SBRG/MetPath), a genome-scale metabolic model of Escherichia coli str. K-12 substr. MG1655: 12 reactions and 15 genes.

1. Glucose 6-phosphate dehydrogenase, EC 1.1.1.363, 1.1.1.49
   D-Glucose 6-phosphate + NADP+ <-> 6-phospho-D-glucono-1,5-lactone + H+ + NADPH  (cytosol)
   Genes: zwf

2. 6-phosphogluconolactonase, EC 3.1.1.31
   6-phospho-D-glucono-1,5-lactone + H2O -> 6-Phospho-D-gluconate + H+  (cytosol)
   Genes: pgl

3. 6-phosphogluconate dehydratase, EC 4.2.1.12
   6-Phospho-D-gluconate -> 2-Dehydro-3-deoxy-D-gluconate 6-phosphate + H2O  (cytosol)
   Genes: edd

4. 2-dehydro-3-deoxy-phosphogluconate aldolase, EC 4.1.2.14, 4.1.2.55
   2-Dehydro-3-deoxy-D-gluconate 6-phosphate -> Glyceraldehyde 3-phosphate + Pyruvate  (cytosol)
   Genes: eda

5. Transaldolase, EC 2.2.1.2
   Glyceraldehyde 3-phosphate + Sedoheptulose 7-phosphate <-> D-Erythrose 4-phosphate + D-Fructose 6-phosphate  (cytosol)
   Genes: talA or talB

6. Sedoheptulose 1,7-bisphosphate D-glyceraldehyde-3-phosphate-lyase, EC 4.1.2, 4.1.2.13
   Sedoheptulose 1,7-bisphosphate <-> Dihydroxyacetone phosphate + D-Erythrose 4-phosphate  (cytosol)
   Genes: fbaA

7. Transketolase, EC 2.2.1.1
   D-Erythrose 4-phosphate + D-Xylulose 5-phosphate <-> D-Fructose 6-phosphate + Glyceraldehyde 3-phosphate  (cytosol)
   Genes: tktA or tktB

8. Transketolase, EC 2.2.1.1
   Alpha-D-Ribose 5-phosphate + D-Xylulose 5-phosphate <-> Glyceraldehyde 3-phosphate + Sedoheptulose 7-phosphate  (cytosol)
   Genes: tktA or tktB

9. Phosphofructokinase (s7p), EC 2.7.1, 2.7.1.11
   ATP + Sedoheptulose 7-phosphate -> ADP + H+ + Sedoheptulose 1,7-bisphosphate  (cytosol)
   Genes: pfkA

10. Phosphogluconate dehydrogenase, EC 1.1.1.351, 1.1.1.44
   6-Phospho-D-gluconate + NADP+ -> CO2 + NADPH + D-Ribulose 5-phosphate  (cytosol)
   Genes: gnd

11. Ribulose 5-phosphate 3-epimerase, EC 5.1.3.1
   D-Ribulose 5-phosphate <-> D-Xylulose 5-phosphate  (cytosol)
   Genes: sgcE or rpe

12. Ribose-5-phosphate isomerase, EC 5.3.1.6
   Alpha-D-Ribose 5-phosphate <-> D-Ribulose 5-phosphate  (cytosol)
   Genes: rpiA or rpiB

Subsystem: Pentose Phosphate Pathway